Glycolysis / Gluconeogenesis - Streptomyces sp. RLB1-33
KEGG pathway strl00010
Organism: Streptomyces sp. RLB1-33 (Prokaryotes > Bacteria > Actinomycetota > Streptomyces)
Derived from the reference map by orthology, which does not show that the pathway is active here.
Class: Metabolism > Carbohydrate metabolism

Glycolysis (Embden-Meyerhof pathway), glucose => pyruvate (module M00001, complete in this genome)
Step 1: alpha-D-Glucose => alpha-D-Glucose 6-phosphate. ATP + alpha-D-Glucose <=> ADP + alpha-D-Glucose 6-phosphate (R01786, EC 2.7.1.2). Catalysed by glucokinase: HEP84_09460, HEP84_16605, HEP84_24270, HEP84_40190. Alternatively: Polyphosphate + alpha-D-Glucose <=> Polyphosphate + alpha-D-Glucose 6-phosphate (R02189, EC 2.7.1.63). Catalysed by polyphosphate glucokinase: ppgK (HEP84_32755), ppgK (HEP84_45130).
Step 2: alpha-D-Glucose 6-phosphate <=> D-Fructose 6-phosphate (R13199, EC 5.3.1.9). Catalysed by glucose-6-phosphate isomerase: pgi (HEP84_15425), pgi (HEP84_42545).
Step 3: D-Fructose 6-phosphate => D-Fructose 1,6-bisphosphate. ATP + D-Fructose 6-phosphate <=> ADP + D-Fructose 1,6-bisphosphate (R00756, EC 2.7.1.11). Catalysed by ATP-dependent phosphofructokinase / diphosphate-dependent phosphofructokinase: HEP84_10600, HEP84_16570, HEP84_34570.
Step 4: D-Fructose 1,6-bisphosphate <=> Glycerone phosphate + D-Glyceraldehyde 3-phosphate (R01068, EC 4.1.2.13). Catalysed by fructose-bisphosphate aldolase, class II: HEP84_09145, fbaA (HEP84_28085).
Step 5: Glycerone phosphate <=> D-Glyceraldehyde 3-phosphate. D-Glyceraldehyde 3-phosphate <=> Glycerone phosphate (R01015, EC 5.3.1.1). Catalysed by triosephosphate isomerase (TIM): tpiA (HEP84_15445).
Step 6: D-Glyceraldehyde 3-phosphate <=> 3-Phospho-D-glyceroyl phosphate. D-Glyceraldehyde 3-phosphate + Orthophosphate + NAD+ <=> 3-Phospho-D-glyceroyl phosphate + NADH + H+ (R01061, EC 1.2.1.12). Catalysed by glyceraldehyde 3-phosphate dehydrogenase (phosphorylating): gap (HEP84_00135), gap (HEP84_01975), HEP84_02270, gap (HEP84_15455), gap (HEP84_48680).
Step 7: 3-Phospho-D-glyceroyl phosphate <=> 3-Phospho-D-glycerate. ATP + 3-Phospho-D-glycerate <=> ADP + 3-Phospho-D-glyceroyl phosphate (R01512, EC 2.7.2.3). Catalysed by phosphoglycerate kinase: pgk (HEP84_15450).
Step 8: 3-Phospho-D-glycerate <=> 2-Phospho-D-glycerate. 2-Phospho-D-glycerate <=> 3-Phospho-D-glycerate (R01518, EC 5.4.2.11). Catalysed by 2,3-bisphosphoglycerate-dependent phosphoglycerate mutase: HEP84_24570.
Step 9: 2-Phospho-D-glycerate <=> Phosphoenolpyruvate. 2-Phospho-D-glycerate <=> Phosphoenolpyruvate + H2O (R00658, EC 4.2.1.11). Catalysed by enolase 1/2/3: eno (HEP84_22375).
Step 10: Phosphoenolpyruvate => Pyruvate. ATP + Pyruvate <=> ADP + Phosphoenolpyruvate (R00200, EC 2.7.1.40). Catalysed by pyruvate kinase: pyk (HEP84_34555).

Gluconeogenesis, oxaloacetate => fructose-6P (module M00003, complete in this genome)
Step 1: Oxaloacetate => Phosphoenolpyruvate. GTP + Oxaloacetate <=> GDP + Phosphoenolpyruvate + CO2 (R00431, EC 4.1.1.32). Catalysed by phosphoenolpyruvate carboxykinase (GTP): HEP84_32320. Alternatively: ITP + Oxaloacetate <=> IDP + Phosphoenolpyruvate + CO2 (R00726, EC 4.1.1.32). Catalysed by phosphoenolpyruvate carboxykinase (GTP): HEP84_32320.
Step 2: Phosphoenolpyruvate <=> 2-Phospho-D-glycerate. Reaction R00658 (eno), as in step 9 of module M00001.
Step 3: 2-Phospho-D-glycerate <=> 3-Phospho-D-glycerate. Reaction R01518 (HEP84_24570), as in step 8 of module M00001.
Step 4: 3-Phospho-D-glycerate <=> 3-Phospho-D-glyceroyl phosphate. Reaction R01512 (pgk), as in step 7 of module M00001.
Step 5: 3-Phospho-D-glyceroyl phosphate <=> D-Glyceraldehyde 3-phosphate. Reaction R01061 (gap, HEP84_02270), as in step 6 of module M00001.
Step 6: D-Glyceraldehyde 3-phosphate <=> Glycerone phosphate. Reaction R01015 (tpiA), as in step 5 of module M00001.
Step 7: Glycerone phosphate + D-Glyceraldehyde 3-phosphate <=> D-Fructose 1,6-bisphosphate. Reaction R01068 (HEP84_09145, fbaA), as in step 4 of module M00001.
Step 8: D-Fructose 1,6-bisphosphate => D-Fructose 6-phosphate. D-Fructose 1,6-bisphosphate + H2O <=> D-Fructose 6-phosphate + Orthophosphate (R00762, EC 3.1.3.11). Catalysed by fructose-1,6-bisphosphatase II: glpX (HEP84_32725).

Pyruvate oxidation, pyruvate => acetyl-CoA (module M00307, complete in this genome)
Step 1: Pyruvate + Thiamin diphosphate => 2-(alpha-Hydroxyethyl)thiamine diphosphate. Pyruvate + Thiamin diphosphate <=> 2-(alpha-Hydroxyethyl)thiamine diphosphate + CO2 (R00014, EC 1.2.4.1). Catalysed by pyruvate dehydrogenase E1 component: aceE (HEP84_18090).
Step 2: 2-(alpha-Hydroxyethyl)thiamine diphosphate + Enzyme N6-(lipoyl)lysine <=> [Dihydrolipoyllysine-residue acetyltransferase] S-acetyldihydrolipoyllysine + Thiamin diphosphate (R03270, EC 1.2.4.1). Catalysed by pyruvate dehydrogenase E1 component: aceE.
Step 3: [Dihydrolipoyllysine-residue acetyltransferase] S-acetyldihydrolipoyllysine <=> Acetyl-CoA + Enzyme N6-(dihydrolipoyl)lysine. Acetyl-CoA + Enzyme N6-(dihydrolipoyl)lysine <=> CoA + [Dihydrolipoyllysine-residue acetyltransferase] S-acetyldihydrolipoyllysine (R02569, EC 2.3.1.12). Catalysed by pyruvate dehydrogenase E2 component (dihydrolipoyllysine-residue acetyltransferase): sucB (HEP84_16865), HEP84_53915.
  Alternative to steps 1-3: Pyruvate => Acetyl-CoA. Pyruvate + CoA + NAD+ <=> Acetyl-CoA + CO2 + NADH + H+ (R00209, EC 1.2.1.104). Catalysed by pyruvate dehydrogenase E1 component: aceE; dihydrolipoyl dehydrogenase: lpdA (HEP84_08035), lpdA (HEP84_16860); pyruvate dehydrogenase E2 component (dihydrolipoyllysine-residue acetyltransferase): sucB, HEP84_53915. Alternatively: 2 Reduced ferredoxin + Acetyl-CoA + CO2 + 2 H+ <=> 2 Oxidized ferredoxin + Pyruvate + CoA (R01196, EC 1.2.7.11). Catalysed by 2-oxoglutarate/2-oxoacid ferredoxin oxidoreductase subunit alpha: HEP84_30105; 2-oxoglutarate/2-oxoacid ferredoxin oxidoreductase subunit beta: HEP84_30100.
Step 4: Enzyme N6-(dihydrolipoyl)lysine <=> Enzyme N6-(lipoyl)lysine. Enzyme N6-(dihydrolipoyl)lysine + NAD+ <=> Enzyme N6-(lipoyl)lysine + NADH + H+ (R07618, EC 1.8.1.4). Catalysed by dihydrolipoyl dehydrogenase: lpdA.

Further reactions
  alpha-D-Glucose <=> beta-D-Glucose (R01602, EC 5.1.3.3). Catalysed by aldose 1-epimerase: HEP84_18180, HEP84_18290, HEP84_28075.
  beta-D-Glucose => beta-D-Glucose 6-phosphate. ATP + beta-D-Glucose <=> ADP + beta-D-Glucose 6-phosphate (R01600, EC 2.7.1.2). Catalysed by glucokinase: HEP84_09460, HEP84_16605, HEP84_24270, HEP84_40190.
  beta-D-Glucose => beta-D-Glucose 6-phosphate. Polyphosphate + beta-D-Glucose <=> Polyphosphate + beta-D-Glucose 6-phosphate (R02187, EC 2.7.1.63). Catalysed by polyphosphate glucokinase: ppgK.
  alpha-D-Glucose 6-phosphate <=> beta-D-Glucose 6-phosphate (R02739, EC 5.3.1.9). Catalysed by glucose-6-phosphate isomerase: pgi.
  alpha-D-Glucose 6-phosphate <=> beta-D-Fructose 6-phosphate (R02740, EC 5.3.1.9). Catalysed by glucose-6-phosphate isomerase: pgi.
  D-Fructose 6-phosphate <=> D-Fructose 1,6-bisphosphate. Diphosphate + D-Fructose 6-phosphate <=> Orthophosphate + D-Fructose 1,6-bisphosphate (R00764, EC 2.7.1.90). Catalysed by ATP-dependent phosphofructokinase / diphosphate-dependent phosphofructokinase: HEP84_10600, HEP84_16570, HEP84_34570.
  Pyruvate <=> Phosphoenolpyruvate. ATP + Pyruvate + Orthophosphate <=> AMP + Phosphoenolpyruvate + Diphosphate (R00206, EC 2.7.9.1). Catalysed by pyruvate, orthophosphate dikinase: ppdK (HEP84_18795), ppdK (HEP84_48740).
  Acetyl-CoA => Acetate. ATP + Acetate + CoA <=> ADP + Acetyl-CoA + Orthophosphate (R00229, EC 6.2.1.13). Catalysed by acetate---CoA ligase (ADP-forming): HEP84_07725, HEP84_23690.
  Acetate => Acetyl-CoA. ATP + Acetate + CoA <=> AMP + Diphosphate + Acetyl-CoA (R00235, EC 6.2.1.1). Catalysed by acetyl-CoA synthetase: acs (HEP84_28620), HEP84_39665, HEP84_42990.
  Acetaldehyde <=> Acetate. Acetaldehyde + NAD+ + H2O <=> Acetate + NADH + H+ (R00710, EC 1.2.1.3). Catalysed by aldehyde dehydrogenase (NAD+): HEP84_04145, HEP84_07010, HEP84_13930, HEP84_17720, HEP84_28855, HEP84_31870.
  Acetaldehyde <=> Acetate. Acetaldehyde + NADP+ + H2O <=> Acetate + NADPH + H+ (R00711, EC 1.2.1.-). Catalysed by aldehyde dehydrogenase: HEP84_10270.
  Ethanol <=> Acetaldehyde. Ethanol + NADP+ <=> Acetaldehyde + NADPH + H+ (R00746, EC 1.1.1.2). Catalysed by alcohol dehydrogenase (NADP+): HEP84_03115, HEP84_05075, HEP84_32035.
  Ethanol <=> Acetaldehyde. Ethanol + NAD+ <=> Acetaldehyde + NADH + H+ (R00754, EC 1.1.1.1). Catalysed by S-(hydroxymethyl)glutathione dehydrogenase / alcohol dehydrogenase: HEP84_13925, HEP84_17605; acetaldehyde dehydrogenase / alcohol dehydrogenase: adhE (HEP84_04805); alcohol dehydrogenase, propanol-preferring: HEP84_01990, HEP84_06750, HEP84_20300, HEP84_39830, HEP84_48660.
  D-Glucose 1-phosphate <=> alpha-D-Glucose 6-phosphate (R00959, EC 5.4.2.2). Catalysed by phosphoglucomutase: pgm (HEP84_49495).
  D-Glucose => alpha-D-Glucose 6-phosphate. Protein N(pi)-phospho-L-histidine + D-Glucose <=> Protein histidine + alpha-D-Glucose 6-phosphate (R02738, EC 2.7.1.199). Catalysed by sugar PTS system EIIA component: HEP84_11815.
  Salicin => Salicin 6-phosphate. Protein N(pi)-phospho-L-histidine + Salicin <=> Protein histidine + Salicin 6-phosphate (R04394, EC 2.7.1.-). Catalysed by sugar PTS system EIIA component: HEP84_11815.
  Salicin 6-phosphate => beta-D-Glucose 6-phosphate. Salicin 6-phosphate + H2O <=> Salicyl alcohol + beta-D-Glucose 6-phosphate (R05134, EC 3.2.1.86). Catalysed by 6-phospho-beta-glucosidase: HEP84_20010, HEP84_42655.
  Arbutin => Arbutin 6-phosphate. Protein N(pi)-phospho-L-histidine + Arbutin <=> Protein histidine + Arbutin 6-phosphate (R05132, EC 2.7.1.-). Catalysed by sugar PTS system EIIA component: HEP84_11815.
  Arbutin 6-phosphate => beta-D-Glucose 6-phosphate. Arbutin 6-phosphate + H2O <=> Hydroquinone + beta-D-Glucose 6-phosphate (R05133, EC 3.2.1.86). Catalysed by 6-phospho-beta-glucosidase: HEP84_20010, HEP84_42655.

Modules complete in this genome
  Glycolysis, core module involving three-carbon compounds (M00002)
  Gluconeogenesis, oxaloacetate => fructose-6P (M00003)
  Glycolysis (Embden-Meyerhof pathway), glucose => pyruvate (M00001)
  Pyruvate oxidation, pyruvate => acetyl-CoA (M00307)
